Aminoacyl-tRNA biosynthesis - Candidatus Karelsulcia muelleri PSPU
KEGG pathway smup00970
Organism: Candidatus Karelsulcia muelleri PSPU (Prokaryotes > Bacteria > Bacteroidota > Karelsulcia)
Genes are placed on KEGG's reference pathway by orthology. The organism may not use every step.
Class: Genetic Information Processing > Translation

## Reactions
  L-Tyrosine => L-Tyrosyl-tRNA(Tyr). ATP + L-Tyrosine + tRNA(Tyr) <=> AMP + Diphosphate + L-Tyrosyl-tRNA(Tyr) (R02918, EC 6.1.1.1). Catalysed by tyrosyl-tRNA synthetase: tyrS (SMPSPU_053).
  L-Alanine => L-Alanyl-tRNA. ATP + L-Alanine + tRNA(Ala) <=> AMP + Diphosphate + L-Alanyl-tRNA (R03038, EC 6.1.1.7). Catalysed by alanyl-tRNA synthetase: alaS (SMPSPU_200).
  L-Asparagine => L-Asparaginyl-tRNA(Asn). ATP + L-Asparagine + tRNA(Asn) <=> AMP + Diphosphate + L-Asparaginyl-tRNA(Asn) (R03648, EC 6.1.1.22). Catalysed by asparaginyl-tRNA synthetase: asnS (SMPSPU_178).
  L-Glutamine => Glutaminyl-tRNA. ATP + L-Glutamine + tRNA(Gln) <=> AMP + Diphosphate + Glutaminyl-tRNA (R03652, EC 6.1.1.18). Catalysed by glutaminyl-tRNA synthetase: glnS (SMPSPU_028).
  Glycine => Glycyl-tRNA(Gly). ATP + Glycine + tRNA(Gly) <=> AMP + Diphosphate + Glycyl-tRNA(Gly) (R03654, EC 6.1.1.14). Catalysed by glycyl-tRNA synthetase: glyS (SMPSPU_152).
  L-Histidine => L-Histidyl-tRNA(His). ATP + L-Histidine + tRNA(His) <=> AMP + Diphosphate + L-Histidyl-tRNA(His) (R03655, EC 6.1.1.21). Catalysed by histidyl-tRNA synthetase: hisS (SMPSPU_003).
  L-Isoleucine => L-Isoleucyl-tRNA(Ile). ATP + L-Isoleucine + tRNA(Ile) <=> AMP + Diphosphate + L-Isoleucyl-tRNA(Ile) (R03656, EC 6.1.1.5). Catalysed by isoleucyl-tRNA synthetase: ileS (SMPSPU_021).
  L-Leucine => L-Leucyl-tRNA. ATP + L-Leucine + tRNA(Leu) <=> AMP + Diphosphate + L-Leucyl-tRNA (R03657, EC 6.1.1.4). Catalysed by leucyl-tRNA synthetase: leuS (SMPSPU_055).
  L-Lysine => L-Lysyl-tRNA. ATP + L-Lysine + tRNA(Lys) <=> AMP + Diphosphate + L-Lysyl-tRNA (R03658, EC 6.1.1.6). Catalysed by lysyl-tRNA synthetase, class II: lysS (SMPSPU_272).
  L-Methionine => L-Methionyl-tRNA. ATP + L-Methionine + tRNA(Met) <=> AMP + Diphosphate + L-Methionyl-tRNA (R03659, EC 6.1.1.10). Catalysed by methionyl-tRNA synthetase: metG (SMPSPU_035).
  L-Phenylalanine => L-Phenylalanyl-tRNA(Phe). ATP + L-Phenylalanine + tRNA(Phe) <=> AMP + Diphosphate + L-Phenylalanyl-tRNA(Phe) (R03660, EC 6.1.1.20). Catalysed by phenylalanyl-tRNA synthetase alpha chain: pheS (SMPSPU_283); phenylalanyl-tRNA synthetase beta chain: pheT (SMPSPU_006).
  L-Proline => L-Prolyl-tRNA(Pro). ATP + L-Proline + tRNA(Pro) <=> AMP + Diphosphate + L-Prolyl-tRNA(Pro) (R03661, EC 6.1.1.15). Catalysed by prolyl-tRNA synthetase: proS (SMPSPU_142).
  L-Serine => L-Seryl-tRNA(Ser). ATP + L-Serine + tRNA(Ser) <=> AMP + Diphosphate + L-Seryl-tRNA(Ser) (R03662, EC 6.1.1.11). Catalysed by seryl-tRNA synthetase: serS (SMPSPU_062).
  L-Threonine => L-Threonyl-tRNA(Thr). ATP + L-Threonine + tRNA(Thr) <=> AMP + Diphosphate + L-Threonyl-tRNA(Thr) (R03663, EC 6.1.1.3). Catalysed by threonyl-tRNA synthetase: upp (SMPSPU_108).
  L-Tryptophan => L-Tryptophanyl-tRNA(Trp). ATP + L-Tryptophan + tRNA(Trp) <=> AMP + Diphosphate + L-Tryptophanyl-tRNA(Trp) (R03664, EC 6.1.1.2). Catalysed by tryptophanyl-tRNA synthetase: trpS (SMPSPU_174).
  L-Valine => L-Valyl-tRNA(Val). ATP + L-Valine + tRNA(Val) <=> AMP + Diphosphate + L-Valyl-tRNA(Val) (R03665, EC 6.1.1.9). Catalysed by valyl-tRNA synthetase: valS (SMPSPU_004).
  L-Aspartate => L-Aspartyl-tRNA(Asp). tRNA(Asp) + L-Aspartate + ATP <=> L-Aspartyl-tRNA(Asp) + Diphosphate + AMP (R05577, EC 6.1.1.12). Catalysed by aspartyl-tRNA synthetase: aspS (SMPSPU_013).
  L-Glutamate => L-Glutamyl-tRNA(Glu). tRNA(Glu) + L-Glutamate + ATP <=> L-Glutamyl-tRNA(Glu) + Diphosphate + AMP (R05578, EC 6.1.1.17). Catalysed by glutamyl-tRNA synthetase: gltX (SMPSPU_037).
  L-Serine => L-Seryl-tRNA(Sec). ATP + L-Serine + tRNA(Sec) <=> AMP + Diphosphate + L-Seryl-tRNA(Sec) (R08218, EC 6.1.1.11). Catalysed by seryl-tRNA synthetase: serS.

## Other genes on the map
  trnA (SMPSPU_092): tRNA-Ala [K14218]
  trnR (SMPSPU_157): tRNA-Arg [K14219]
  trnR (SMPSPU_273): tRNA-Arg [K14219]
  trnN (SMPSPU_023): tRNA-Asn [K14220]
  trnD (SMPSPU_137): tRNA-Asp [K14221]
  trnC (SMPSPU_032): tRNA-Cys [K14222]
  trnQ (SMPSPU_222): tRNA-Gln [K14223]
  trnE (SMPSPU_219): tRNA-Glu [K14224]
  trnG (SMPSPU_101): tRNA-Gly [K14225]
  trnG (SMPSPU_079): tRNA-Gly [K14225]
  trnH (SMPSPU_066): tRNA-His [K14226]
  trnI (SMPSPU_091): tRNA-Ile [K14227]
  trnL (SMPSPU_197): tRNA-Leu [K14228]
  trnL (SMPSPU_102): tRNA-Leu [K14228]
  trnL (SMPSPU_171): tRNA-Leu [K14228]
  trnK (SMPSPU_138): tRNA-Lys [K14229]
  trnM (SMPSPU_180): tRNA-Met [K14230]
  trnM (SMPSPU_199): tRNA-Met [K14230]
  trnM (SMPSPU_020): tRNA-Met [K14230]
  trnF (SMPSPU_059): tRNA-Phe [K14231]
  trnP (SMPSPU_158): tRNA-Pro [K14232]
  trnS (SMPSPU_159): tRNA-Ser [K14233]
  trnS (SMPSPU_179): tRNA-Ser [K14233]
  trnS (SMPSPU_145): tRNA-Ser [K14233]
  trnT (SMPSPU_078): tRNA-Thr [K14234]
  trnT (SMPSPU_081): tRNA-Thr [K14234]
  trnW (SMPSPU_076): tRNA-Trp [K14235]
  trnY (SMPSPU_080): tRNA-Tyr [K14236]
  trnV (SMPSPU_127): tRNA-Val [K14237]
  trnV (SMPSPU_189): tRNA-Val [K14237]
